EMBL GEMs Enterococcus casseliflavus EC20: Arginine and proline metabolism
Organism: Enterococcus casseliflavus EC20
16 reactions and 13 genes.
The model file names no subsystems; reactions are grouped by the subsystem or pathway that their identifiers have in BiGG, VMH, KEGG or MetaCyc, so a group may be only a fragment of its pathway.

1. Acetylornithine transaminase (ACOTA), EC 2.6.1.11
   N2-Acetyl-L-ornithine + 2-Oxoglutarate <=> N-Acetyl-L-glutamate 5-semialdehyde + L-Glutamate  (cytosol)
   Genes: WP_015508858.1

2. N-acetyl-g-glutamyl-phosphate reductase (AGPR), EC 1.2.1.38
   N-Acetyl-L-glutamate 5-semialdehyde + Nicotinamide adenine dinucleotide phosphate + Phosphate <=> N-Acetyl-L-glutamyl 5-phosphate + H+ + Nicotinamide adenine dinucleotide phosphate - reduced  (cytosol)
   Genes: WP_015508859.1

3. N-acetylornithine deacetylase (NACODA)
   N-Acetyl-L-glutamate 5-semialdehyde + H2O => Acetate + L-Glutamate 5-semialdehyde  (cytosol)

4. L-glutamate 5-semialdehyde dehydratase (spontaneous) (G5SADs)
   L-Glutamate 5-semialdehyde => 1-Pyrroline-5-carboxylate + H+ + H2O  (cytosol)
   Genes: none (spontaneous)

5. Pyrroline-5-carboxylate reductase (P5CR), EC 1.5.1.2
   1-Pyrroline-5-carboxylate + 2 H+ + Nicotinamide adenine dinucleotide phosphate - reduced => Nicotinamide adenine dinucleotide phosphate + L-Proline  (cytosol)
   Genes: WP_015508883.1

6. Pyrroline-5-carboxylate reductase(nadh) (P5CRx), EC 1.5.99.8
   1-Pyrroline-5-carboxylate + 2 H+ + Nicotinamide adenine dinucleotide - reduced => Nicotinamide adenine dinucleotide + L-Proline  (cytosol)
   Genes: WP_015508883.1

7. N-acetylglutamate synthase (ACGS), EC 2.3.1.1
   Acetyl-CoA + L-Glutamate => N-Acetyl-L-glutamate + Coenzyme A + H+  (cytosol)
   Genes: WP_015508860.1

8. Acetylglutamate kinase (ACGK), EC 2.7.2.8
   N-Acetyl-L-glutamate + ATP => N-Acetyl-L-glutamyl 5-phosphate + ADP  (cytosol)
   Genes: WP_015508861.1

9. Glutamate 5-kinase (GLU5K), EC 2.7.2.11
   ATP + L-Glutamate => ADP + L-Glutamate 5-phosphate  (cytosol)
   Genes: WP_005226390.1

10. Glutamate-5-semialdehyde dehydrogenase (G5SD), EC 1.2.1.41
   L-Glutamate 5-phosphate + H+ + Nicotinamide adenine dinucleotide phosphate - reduced => L-Glutamate 5-semialdehyde + Nicotinamide adenine dinucleotide phosphate + Phosphate  (cytosol)
   Genes: WP_015508683.1

11. Carbamoyl-phosphate synthase (glutamine-hydrolysing) (CBPS), EC 6.3.5.5
   2 ATP + L-Glutamine + H2O + Bicarbonate => 2 ADP + Carbamoyl phosphate + L-Glutamate + 2 H+ + Phosphate  (cytosol)
   Genes: P0G38_RS08620 and WP_015509724.1

12. Ornithine carbamoyltransferase (OCBT), EC 2.1.3.3
   Carbamoyl phosphate + Ornithine <=> L-Citrulline + H+ + Phosphate  (cytosol)
   Genes: WP_015510510.1

13. Argininosuccinate synthase (ARGSS), EC 6.3.4.5
   L-Aspartate + ATP + L-Citrulline => AMP + N(omega)-(L-Arginino)succinate + H+ + Diphosphate  (cytosol)
   Genes: P0G38_RS00560

14. Argininosuccinate lyase (ARGSL), EC 4.3.2.1
   N(omega)-(L-Arginino)succinate <=> L-Arginine + Fumarate  (cytosol)
   Genes: WP_015510606.1

15. Succinate-semialdehyde dehydrogenase (NAD) (SSALx), EC 1.2.1.24
   H2O + Nicotinamide adenine dinucleotide + Succinic semialdehyde => 2 H+ + Nicotinamide adenine dinucleotide - reduced + Succinate  (cytosol)
   Genes: WP_015509777.1

16. Succinate-semialdehyde dehydrogenase (NADP) (SSALy), EC 1.2.1.79
   H2O + Nicotinamide adenine dinucleotide phosphate + Succinic semialdehyde => 2 H+ + Nicotinamide adenine dinucleotide phosphate - reduced + Succinate  (cytosol)
   Genes: WP_015509777.1